Path2Models BMID000000141902: Phenylalanine metabolism
Organism: Methanococcus aeolicus (strain Nankai-3 / ATCC BAA-1280)
5 reactions and 4 genes.
The model assigns no subsystems; reactions are grouped by the KEGG pathway of their KEGG reaction, so a group may be only a fragment of its pathway. Arrows are two-way because the pipeline did not curate directions.

reaction | equation | compartment | EC | gene rule | PMID
L-Phenylalanine:2-oxoglutarate aminotransferase | 2-oxoglutarate + L-phenylalanine <-> keto-phenylpyruvate + L-glutamate | intracellular | 2.6.1.1, 2.6.1.24, 2.6.1.42, 2.6.1.5, 2.6.1.57, 2.6.1.58, 2.6.1.60, 2.6.1.7, 2.6.1.9 | hisC or MAEO_RS06050 or MetaCyc_GHVZ_1539_MONOMER | -
L-phenylalanine:NAD+ oxidoreductase (deaminating) | H2O + NAD(+) + L-phenylalanine <-> H(+) + NADH(2-) + NH4(+) + keto-phenylpyruvate | intracellular | 1.4.1.20, 1.4.1.9 | hisC or MAEO_RS06050 | -
acetaldehyde:NAD+ oxidoreductase (CoA-acetylating) | H(+) + NADH(2-) + acetyl-CoA(4-) <-> CoA + acetaldehyde + NAD(+) | intracellular | 1.2.1.10 | MetaCyc_GHVZ_1046_MONOMER | -
L-Phenylalanine:oxygen oxidoreductase (deaminating) | H2O + dioxygen + L-phenylalanine <-> NH4(+) + keto-phenylpyruvate + hydrogen peroxide | intracellular | 1.4.3.2 | hisC or MAEO_RS06050 | -
L-phenylalanine:pyruvate aminotransferase | pyruvate + L-phenylalanine <-> keto-phenylpyruvate + L-alanine zwitterion | intracellular | 2.6.1.58 | hisC or MAEO_RS06050 | -